Fatty acid degradation - Chelativorans sp. BNC1
KEGG pathway mes00071
Organism: Chelativorans sp. BNC1 (Prokaryotes > Bacteria > Alphaproteobacteria > Chelativorans)
Projected from a reference pathway through KEGG orthologs, so not all of it need apply to this organism.
Class: Metabolism > Lipid metabolism

[beta-Oxidation (module M00087, partly present)]
(1) Palmitoyl-CoA => trans-Hexadec-2-enoyl-CoA. Palmitoyl-CoA + FAD <=> trans-Hexadec-2-enoyl-CoA + FADH2 (R01279, EC 1.3.8.7, 1.3.99.-). Catalysed by acyl-CoA dehydrogenase: Meso_3279, Meso_4475; acyl-CoA dehydrogenase: Meso_3036.
(2) trans-Hexadec-2-enoyl-CoA <=> (S)-3-Hydroxyhexadecanoyl-CoA. (S)-3-Hydroxyhexadecanoyl-CoA <=> trans-Hexadec-2-enoyl-CoA + H2O (R04738, EC 4.2.1.17). Catalysed by enoyl-CoA hydratase: Meso_4101; 3-hydroxyacyl-CoA dehydrogenase / enoyl-CoA hydratase / 3-hydroxybutyryl-CoA epimerase: Meso_0021, Meso_1524.
(3) (S)-3-Hydroxyhexadecanoyl-CoA <=> 3-Oxopalmitoyl-CoA. (S)-3-Hydroxyhexadecanoyl-CoA + NAD+ <=> 3-Oxopalmitoyl-CoA + NADH + H+ (R04737, EC 1.1.1.35). Catalysed by 3-hydroxyacyl-CoA dehydrogenase / enoyl-CoA hydratase / 3-hydroxybutyryl-CoA epimerase: Meso_0021, Meso_1524; 3-hydroxyacyl-CoA dehydrogenase: Meso_3751.
(4) 3-Oxopalmitoyl-CoA <=> Tetradecanoyl-CoA + Acetyl-CoA. Reaction R03991. No gene is listed for this step.
(5) Tetradecanoyl-CoA => trans-Tetradec-2-enoyl-CoA. Tetradecanoyl-CoA + FAD <=> trans-Tetradec-2-enoyl-CoA + FADH2 (R03990, EC 1.3.8.7, 1.3.99.-). Catalysed by acyl-CoA dehydrogenase: Meso_3279, Meso_4475; acyl-CoA dehydrogenase: Meso_3036.
(6) trans-Tetradec-2-enoyl-CoA <=> (S)-3-Hydroxytetradecanoyl-CoA. (S)-3-Hydroxytetradecanoyl-CoA <=> trans-Tetradec-2-enoyl-CoA + H2O (R04740, EC 4.2.1.17). Catalysed by enoyl-CoA hydratase: Meso_4101; 3-hydroxyacyl-CoA dehydrogenase / enoyl-CoA hydratase / 3-hydroxybutyryl-CoA epimerase: Meso_0021, Meso_1524.
(7) (S)-3-Hydroxytetradecanoyl-CoA <=> 3-Oxotetradecanoyl-CoA. (S)-3-Hydroxytetradecanoyl-CoA + NAD+ <=> 3-Oxotetradecanoyl-CoA + NADH (R04739, EC 1.1.1.35). Catalysed by 3-hydroxyacyl-CoA dehydrogenase / enoyl-CoA hydratase / 3-hydroxybutyryl-CoA epimerase: Meso_0021, Meso_1524; 3-hydroxyacyl-CoA dehydrogenase: Meso_3751.
(8) 3-Oxotetradecanoyl-CoA <=> Lauroyl-CoA + Acetyl-CoA. Reaction R03858. No gene is listed for this step.
(9) Lauroyl-CoA => 2-trans-Dodecenoyl-CoA. Lauroyl-CoA + FAD <=> 2-trans-Dodecenoyl-CoA + FADH2 (R03857, EC 1.3.8.7, 1.3.99.-). Catalysed by acyl-CoA dehydrogenase: Meso_3279, Meso_4475; acyl-CoA dehydrogenase: Meso_3036.
(10) 2-trans-Dodecenoyl-CoA <=> (S)-3-Hydroxydodecanoyl-CoA. (S)-3-Hydroxydodecanoyl-CoA <=> 2-trans-Dodecenoyl-CoA + H2O (R04170, EC 4.2.1.17). Catalysed by enoyl-CoA hydratase: Meso_4101; 3-hydroxyacyl-CoA dehydrogenase / enoyl-CoA hydratase / 3-hydroxybutyryl-CoA epimerase: Meso_0021, Meso_1524.
(11) (S)-3-Hydroxydodecanoyl-CoA <=> 3-Oxododecanoyl-CoA. (S)-3-Hydroxydodecanoyl-CoA + NAD+ <=> 3-Oxododecanoyl-CoA + NADH + H+ (R04741, EC 1.1.1.35). Catalysed by 3-hydroxyacyl-CoA dehydrogenase / enoyl-CoA hydratase / 3-hydroxybutyryl-CoA epimerase: Meso_0021, Meso_1524; 3-hydroxyacyl-CoA dehydrogenase: Meso_3751.
(12) 3-Oxododecanoyl-CoA <=> Decanoyl-CoA + Acetyl-CoA. Reaction R04742. No gene is listed for this step.
(13) Decanoyl-CoA => trans-Dec-2-enoyl-CoA. Decanoyl-CoA + FAD <=> trans-Dec-2-enoyl-CoA + FADH2 (R04754, EC 1.3.8.7, 1.3.99.-). Catalysed by acyl-CoA dehydrogenase: Meso_3279, Meso_4475; acyl-CoA dehydrogenase: Meso_3036.
(14) trans-Dec-2-enoyl-CoA <=> (S)-Hydroxydecanoyl-CoA. (S)-Hydroxydecanoyl-CoA <=> trans-Dec-2-enoyl-CoA + H2O (R04744, EC 4.2.1.17). Catalysed by enoyl-CoA hydratase: Meso_4101; 3-hydroxyacyl-CoA dehydrogenase / enoyl-CoA hydratase / 3-hydroxybutyryl-CoA epimerase: Meso_0021, Meso_1524.
(15) (S)-Hydroxydecanoyl-CoA <=> 3-Oxodecanoyl-CoA. (S)-Hydroxydecanoyl-CoA + NAD+ <=> 3-Oxodecanoyl-CoA + NADH + H+ (R04743, EC 1.1.1.35). Catalysed by 3-hydroxyacyl-CoA dehydrogenase: Meso_3751.
(16) 3-Oxodecanoyl-CoA <=> Octanoyl-CoA + Acetyl-CoA. Reaction R03778. No gene is listed for this step.
(17) Octanoyl-CoA => trans-Oct-2-enoyl-CoA. Octanoyl-CoA + FAD <=> trans-Oct-2-enoyl-CoA + FADH2 (R03777, EC 1.3.8.7, 1.3.99.-). Catalysed by acyl-CoA dehydrogenase: Meso_3279, Meso_4475; acyl-CoA dehydrogenase: Meso_3036.
(18) trans-Oct-2-enoyl-CoA <=> (S)-3-Hydroxyoctanoyl-CoA. (S)-3-Hydroxyoctanoyl-CoA <=> trans-Oct-2-enoyl-CoA + H2O (R04746, EC 4.2.1.17). Catalysed by enoyl-CoA hydratase: Meso_4101; 3-hydroxyacyl-CoA dehydrogenase / enoyl-CoA hydratase / 3-hydroxybutyryl-CoA epimerase: Meso_0021, Meso_1524.
(19) (S)-3-Hydroxyoctanoyl-CoA <=> 3-Oxooctanoyl-CoA. (S)-3-Hydroxyoctanoyl-CoA + NAD+ <=> 3-Oxooctanoyl-CoA + NADH + H+ (R04745, EC 1.1.1.35). Catalysed by 3-hydroxyacyl-CoA dehydrogenase / enoyl-CoA hydratase / 3-hydroxybutyryl-CoA epimerase: Meso_0021, Meso_1524; 3-hydroxyacyl-CoA dehydrogenase: Meso_3751.
(20) 3-Oxooctanoyl-CoA <=> Hexanoyl-CoA + Acetyl-CoA. Reaction R04747. No gene is listed for this step.
(21) Hexanoyl-CoA => trans-Hex-2-enoyl-CoA. Hexanoyl-CoA + FAD <=> trans-Hex-2-enoyl-CoA + FADH2 (R04751, EC 1.3.8.7, 1.3.99.-). Catalysed by acyl-CoA dehydrogenase: Meso_3279, Meso_4475; acyl-CoA dehydrogenase: Meso_3036.
(22) trans-Hex-2-enoyl-CoA <=> (S)-Hydroxyhexanoyl-CoA. (S)-Hydroxyhexanoyl-CoA <=> trans-Hex-2-enoyl-CoA + H2O (R04749, EC 4.2.1.17). Catalysed by enoyl-CoA hydratase: Meso_4101; 3-hydroxyacyl-CoA dehydrogenase / enoyl-CoA hydratase / 3-hydroxybutyryl-CoA epimerase: Meso_0021, Meso_1524.
(23) (S)-Hydroxyhexanoyl-CoA <=> 3-Oxohexanoyl-CoA. (S)-Hydroxyhexanoyl-CoA + NAD+ <=> 3-Oxohexanoyl-CoA + NADH + H+ (R04748, EC 1.1.1.35). Catalysed by 3-hydroxyacyl-CoA dehydrogenase / enoyl-CoA hydratase / 3-hydroxybutyryl-CoA epimerase: Meso_0021, Meso_1524; 3-hydroxyacyl-CoA dehydrogenase: Meso_3751.
(24) 3-Oxohexanoyl-CoA <=> Butanoyl-CoA + Acetyl-CoA. Acetyl-CoA + Butanoyl-CoA <=> CoA + 3-Oxohexanoyl-CoA (R01177, EC 2.3.1.9). Catalysed by acetyl-CoA C-acetyltransferase: Meso_0022, Meso_1523, Meso_3374, Meso_3505.
(25) Butanoyl-CoA => Crotonoyl-CoA. Butanoyl-CoA + FAD <=> FADH2 + Crotonoyl-CoA (R01175, EC 1.3.8.7, 1.3.99.-). Catalysed by acyl-CoA dehydrogenase: Meso_3279, Meso_4475; acyl-CoA dehydrogenase: Meso_3036.
(26) Crotonoyl-CoA <=> (S)-3-Hydroxybutanoyl-CoA. (S)-3-Hydroxybutanoyl-CoA <=> Crotonoyl-CoA + H2O (R03026, EC 4.2.1.17). Catalysed by enoyl-CoA hydratase: Meso_4101; 3-hydroxyacyl-CoA dehydrogenase / enoyl-CoA hydratase / 3-hydroxybutyryl-CoA epimerase: Meso_0021, Meso_1524.
(27) (S)-3-Hydroxybutanoyl-CoA <=> Acetoacetyl-CoA. (S)-3-Hydroxybutanoyl-CoA + NAD+ <=> Acetoacetyl-CoA + NADH + H+ (R01975, EC 1.1.1.35). Catalysed by 3-hydroxyacyl-CoA dehydrogenase / enoyl-CoA hydratase / 3-hydroxybutyryl-CoA epimerase: Meso_0021, Meso_1524; 3-hydroxyacyl-CoA dehydrogenase: Meso_3751.
(28) Acetoacetyl-CoA <=> Acetyl-CoA. 2 Acetyl-CoA <=> CoA + Acetoacetyl-CoA (R00238, EC 2.3.1.9). Catalysed by acetyl-CoA C-acetyltransferase: Meso_0022, Meso_1523, Meso_3374, Meso_3505.

[Further reactions]
- Hexadecanoic acid <=> Palmitoyl-CoA. ATP + Hexadecanoic acid + CoA <=> AMP + Palmitoyl-CoA + Diphosphate (R01280, EC 6.2.1.3). Catalysed by long-chain-fatty-acid---CoA ligase: Meso_0069.
- (S)-3-Hydroxybutanoyl-CoA <=> (R)-3-Hydroxybutanoyl-CoA (R03276, EC 5.1.2.3). Catalysed by 3-hydroxyacyl-CoA dehydrogenase / enoyl-CoA hydratase / 3-hydroxybutyryl-CoA epimerase: Meso_0021, Meso_1524.
- Glutaryl-CoA => Crotonoyl-CoA. Glutaryl-CoA + FAD <=> FADH2 + Crotonoyl-CoA + CO2 (R02487, EC 1.3.8.6). Catalysed by glutaryl-CoA dehydrogenase: Meso_2481.
- Primary alcohol <=> Aldehyde. Primary alcohol + NAD+ <=> Aldehyde + NADH + H+ (R00623, EC 1.1.1.1). Catalysed by S-(hydroxymethyl)glutathione dehydrogenase / alcohol dehydrogenase: Meso_2671; alcohol dehydrogenase, propanol-preferring: Meso_2263.
- Aldehyde <=> Fatty acid. Aldehyde + NAD+ + H2O <=> Fatty acid + NADH + H+ (R00631, EC 1.2.1.3). Catalysed by aldehyde dehydrogenase (NAD+): Meso_0313, Meso_0804, Meso_4607.

[Modules complete in this genome]
- beta-Oxidation, acyl-CoA synthesis (M00086)
